One subsystem of akk_GCF_000020225.1 (Zhangjyfree/fast-mic-manuscript), a genome-scale metabolic model of an organism or community that the file does not name: 7 reactions and 2 genes.

1. 5,10-methylenetetrahydrofolate:NADP+ oxidoreductase, EC 1.5.1.5
   NADP + 5-10-Methylenetetrahydrofolate <-> NADPH + 5-10-Methenyltetrahydrofolate  (cytosol)
   Genes: NC_010655_1_1644

2. 5,10-Methenyltetrahydrofolate 5-hydrolase(decyclizing), EC 3.5.4.9
   H2O + 5-10-Methenyltetrahydrofolate <-> H+ + 10-Formyltetrahydrofolate  (cytosol)
   Genes: NC_010655_1_1644

3. pyruvate ferredoxin oxidoreductase, EC 1.2.7.1
   H+ + CO2 + Acetyl-CoA + 2 Reducedferredoxin <-> Pyruvate + CoA + 2 Oxidizedferredoxin  (cytosol)

4. 2-iminopropanoate deaminase, EC 3.5.99.10
   H2O + 2-iminiopropanoate -> Pyruvate + NH3  (cytosol)

5. L-serine ammonia-lyase, EC 4.3.1.19
   L-Serine -> Pyruvate + NH3  (cytosol)

6. 5,10-Methylenetetrahydrofolate:glycine hydroxymethyltransferase, EC 2.1.2.1
   H2O + Glycine + 5-10-Methylenetetrahydrofolate <-> L-Serine + Tetrahydrofolate  (cytosol)
   Genes: NC_010655_1_1633

7. 5,10-methylenetetrahydromethanopterin:glycine hydroxymethyltransferase, EC 2.1.2.1
   L-Serine + H4MPT -> H2O + Glycine + 5,10-Methylenetetrahydromethanopterin  (cytosol)
   Genes: NC_010655_1_1633 Closed in the default model.

Subsystem: purine nucleobases degradation II (anaerobic)